One subsystem of AGORA2 Cutibacterium acnes HL110PA2, a genome-scale metabolic model of Cutibacterium acnes HL110PA2, version 2.01: 6 reactions and 5 genes.

1. 2-Hydroxy-3-oxoadipate glyoxylate-lyase (carboxylating)
   2-Hydroxy-3-oxoadipate + CO2 ⇌ 2-Oxoglutarate + glyoxylate + H+  (cytosol)
   Genes: HMPREF9576_RS04510

2. Glyoxylate Oxidase
   glyoxylate + H2O + NAD+ → 2 H+ + NADH + oxalate(2-)  (cytosol)
   Genes: WP_002516030.1

3. Glycerate Kinase, EC 2.7.1.165, 2.7.1.31
   ATP + D-glycerate → D-Glycerate 2-phosphate + ADP + H+  (cytosol)
   Genes: HMPREF9576_RS02925 or WP_002524933.1

4. Ketohexokinase (D-Xylulose), EC 2.7.1.5
   ATP + D-xylulose → ADP + H+ + D-Xylulose 1-phosphate  (cytosol)

5. D-Fructose 1-Phosphate D-Glyceraldehyde-3-Phosphate-Lyase, EC 4.1.2.19
   D-Xylulose 1-phosphate ⇌ Dihydroxyacetone phosphate + glycolaldehyde  (cytosol)

6. Phosphoglycolate Phosphatase, EC 3.1.3.18
   2-phosphonatoglycolate(3-) + H2O → glycolate + phosphate  (cytosol)
   Genes: HMPREF9576_RS10100

Subsystem: Glyoxylate and dicarboxylate metabolism